A KEGG organism pathway
Organism: Amaranthus tricolor (tampala) (Eukaryotes > Plants > Eudicots > Amaranth family)
Genes are placed on KEGG's reference pathway by orthology. The organism may not use every step.

[Reaction sequence 1]
1) Acetyl-[acyl-carrier protein] + Malonyl-[acyl-carrier protein] => Acetoacetyl-[acp]. Acetyl-[acyl-carrier protein] + Malonyl-[acyl-carrier protein] <=> Acetoacetyl-[acp] + CO2 + Acyl-carrier protein (R04355, EC 2.3.1.179). Catalysed by 3-oxoacyl-[acyl-carrier-protein] synthase II: 130806089, 130814499, 130814944, 130823835, 130824132.
2) Acetoacetyl-[acp] => (3R)-3-Hydroxybutanoyl-[acyl-carrier protein]. (3R)-3-Hydroxybutanoyl-[acyl-carrier protein] + NADP+ <=> Acetoacetyl-[acp] + NADPH + H+ (R04533, EC 1.1.1.100). Catalysed by 3-oxoacyl-[acyl-carrier protein] reductase: 130821448, 130825965, 130825966.
3) (3R)-3-Hydroxybutanoyl-[acyl-carrier protein] => But-2-enoyl-[acyl-carrier protein]. (3R)-3-Hydroxybutanoyl-[acyl-carrier protein] <=> But-2-enoyl-[acyl-carrier protein] + H2O (R04428, EC 4.2.1.59). Catalysed by 3-hydroxyacyl-[acyl-carrier-protein] dehydratase: 130805051.
4) But-2-enoyl-[acyl-carrier protein] => Butyryl-[acp]. Butyryl-[acp] + NAD+ <=> But-2-enoyl-[acyl-carrier protein] + NADH + H+ (R04429, EC 1.3.1.9). Catalysed by enoyl-[acyl-carrier protein] reductase I: 130796880, 130817400. Alternatively: Butyryl-[acp] + NADP+ <=> But-2-enoyl-[acyl-carrier protein] + NADPH + H+ (R04430, EC 1.3.1.10, 1.3.1.-). Catalysed by enoyl-[acyl-carrier protein] reductase I: 130796880, 130817400; mitochondrial enoyl-[acyl-carrier protein] reductase / trans-2-enoyl-CoA reductase: 130827260.
5) Butyryl-[acp] + Malonyl-[acyl-carrier protein] => 3-Oxohexanoyl-[acp]. Butyryl-[acp] + Malonyl-[acyl-carrier protein] <=> 3-Oxohexanoyl-[acp] + CO2 + Acyl-carrier protein (R04952, EC 2.3.1.179). Catalysed by 3-oxoacyl-[acyl-carrier-protein] synthase II: 130806089, 130814499, 130814944, 130823835, 130824132.
6) 3-Oxohexanoyl-[acp] => (3R)-3-Hydroxyhexanoyl-[acyl-carrier protein]. (3R)-3-Hydroxyhexanoyl-[acyl-carrier protein] + NADP+ <=> 3-Oxohexanoyl-[acp] + NADPH + H+ (R04953, EC 1.1.1.100). Catalysed by 3-oxoacyl-[acyl-carrier protein] reductase: 130821448, 130825965, 130825966.
7) (3R)-3-Hydroxyhexanoyl-[acyl-carrier protein] => trans-Hex-2-enoyl-[acp]. (3R)-3-Hydroxyhexanoyl-[acyl-carrier protein] <=> trans-Hex-2-enoyl-[acp] + H2O (R04954, EC 4.2.1.59). Catalysed by 3-hydroxyacyl-[acyl-carrier-protein] dehydratase: 130805051.
8) trans-Hex-2-enoyl-[acp] => Hexanoyl-[acp]. Hexanoyl-[acp] + NAD+ <=> trans-Hex-2-enoyl-[acp] + NADH + H+ (R04955, EC 1.3.1.9). Catalysed by enoyl-[acyl-carrier protein] reductase I: 130796880, 130817400. Alternatively: Hexanoyl-[acp] + NADP+ <=> trans-Hex-2-enoyl-[acp] + NADPH + H+ (R04956, EC 1.3.1.10, 1.3.1.-). Catalysed by enoyl-[acyl-carrier protein] reductase I: 130796880, 130817400; mitochondrial enoyl-[acyl-carrier protein] reductase / trans-2-enoyl-CoA reductase: 130827260.
9) Hexanoyl-[acp] + Malonyl-[acyl-carrier protein] => 3-Oxooctanoyl-[acp]. Hexanoyl-[acp] + Malonyl-[acyl-carrier protein] <=> 3-Oxooctanoyl-[acp] + CO2 + Acyl-carrier protein (R04957, EC 2.3.1.179). Catalysed by 3-oxoacyl-[acyl-carrier-protein] synthase II: 130806089, 130814499, 130814944, 130823835, 130824132.
10) 3-Oxooctanoyl-[acp] => (3R)-3-Hydroxyoctanoyl-[acyl-carrier protein]. (3R)-3-Hydroxyoctanoyl-[acyl-carrier protein] + NADP+ <=> 3-Oxooctanoyl-[acp] + NADPH + H+ (R04536, EC 1.1.1.100). Catalysed by 3-oxoacyl-[acyl-carrier protein] reductase: 130821448, 130825965, 130825966.
11) (3R)-3-Hydroxyoctanoyl-[acyl-carrier protein] => trans-Oct-2-enoyl-[acp]. (3R)-3-Hydroxyoctanoyl-[acyl-carrier protein] <=> trans-Oct-2-enoyl-[acp] + H2O (R04537, EC 4.2.1.59). Catalysed by 3-hydroxyacyl-[acyl-carrier-protein] dehydratase: 130805051.
12) trans-Oct-2-enoyl-[acp] => Octanoyl-[acp]. Octanoyl-[acp] + NAD+ <=> trans-Oct-2-enoyl-[acp] + NADH + H+ (R04958, EC 1.3.1.9). Catalysed by enoyl-[acyl-carrier protein] reductase I: 130796880, 130817400. Alternatively: Octanoyl-[acp] + NADP+ <=> trans-Oct-2-enoyl-[acp] + NADPH + H+ (R04959, EC 1.3.1.10, 1.3.1.-). Catalysed by enoyl-[acyl-carrier protein] reductase I: 130796880, 130817400; mitochondrial enoyl-[acyl-carrier protein] reductase / trans-2-enoyl-CoA reductase: 130827260.
13) Octanoyl-[acp] + Malonyl-[acyl-carrier protein] => 3-Oxodecanoyl-[acp]. Octanoyl-[acp] + Malonyl-[acyl-carrier protein] <=> 3-Oxodecanoyl-[acp] + CO2 + Acyl-carrier protein (R04960, EC 2.3.1.179). Catalysed by 3-oxoacyl-[acyl-carrier-protein] synthase II: 130806089, 130814499, 130814944, 130823835, 130824132.
14) 3-Oxodecanoyl-[acp] => (3R)-3-Hydroxydecanoyl-[acyl-carrier protein]. (3R)-3-Hydroxydecanoyl-[acyl-carrier protein] + NADP+ <=> 3-Oxodecanoyl-[acp] + NADPH (R04534, EC 1.1.1.100). Catalysed by 3-oxoacyl-[acyl-carrier protein] reductase: 130821448, 130825965, 130825966.
15) (3R)-3-Hydroxydecanoyl-[acyl-carrier protein] => trans-Dec-2-enoyl-[acp]. (3R)-3-Hydroxydecanoyl-[acyl-carrier protein] <=> trans-Dec-2-enoyl-[acp] + H2O (R04535, EC 4.2.1.59). Catalysed by 3-hydroxyacyl-[acyl-carrier-protein] dehydratase: 130805051.
16) trans-Dec-2-enoyl-[acp] => Decanoyl-[acp]. Decanoyl-[acp] + NAD+ <=> trans-Dec-2-enoyl-[acp] + NADH + H+ (R04961, EC 1.3.1.9). Catalysed by enoyl-[acyl-carrier protein] reductase I: 130796880, 130817400. Alternatively: Decanoyl-[acp] + NADP+ <=> trans-Dec-2-enoyl-[acp] + NADPH + H+ (R04962, EC 1.3.1.10, 1.3.1.-). Catalysed by enoyl-[acyl-carrier protein] reductase I: 130796880, 130817400; mitochondrial enoyl-[acyl-carrier protein] reductase / trans-2-enoyl-CoA reductase: 130827260.
17) Decanoyl-[acp] + Malonyl-[acyl-carrier protein] => 3-Oxododecanoyl-[acp]. Decanoyl-[acp] + Malonyl-[acyl-carrier protein] <=> 3-Oxododecanoyl-[acp] + CO2 + Acyl-carrier protein (R04963, EC 2.3.1.179). Catalysed by 3-oxoacyl-[acyl-carrier-protein] synthase II: 130806089, 130814499, 130814944, 130823835, 130824132.
18) 3-Oxododecanoyl-[acp] => (3R)-3-Hydroxydodecanoyl-[acyl-carrier protein]. (3R)-3-Hydroxydodecanoyl-[acyl-carrier protein] + NADP+ <=> 3-Oxododecanoyl-[acp] + NADPH + H+ (R04964, EC 1.1.1.100). Catalysed by 3-oxoacyl-[acyl-carrier protein] reductase: 130821448, 130825965, 130825966.
19) (3R)-3-Hydroxydodecanoyl-[acyl-carrier protein] => trans-Dodec-2-enoyl-[acp]. (3R)-3-Hydroxydodecanoyl-[acyl-carrier protein] <=> trans-Dodec-2-enoyl-[acp] + H2O (R04965, EC 4.2.1.59). Catalysed by 3-hydroxyacyl-[acyl-carrier-protein] dehydratase: 130805051.
20) trans-Dodec-2-enoyl-[acp] => Dodecanoyl-[acyl-carrier protein]. Dodecanoyl-[acyl-carrier protein] + NAD+ <=> trans-Dodec-2-enoyl-[acp] + NADH + H+ (R04724, EC 1.3.1.9). Catalysed by enoyl-[acyl-carrier protein] reductase I: 130796880, 130817400. Alternatively: Dodecanoyl-[acyl-carrier protein] + NADP+ <=> trans-Dodec-2-enoyl-[acp] + NADPH + H+ (R04725, EC 1.3.1.10, 1.3.1.-). Catalysed by enoyl-[acyl-carrier protein] reductase I: 130796880, 130817400; mitochondrial enoyl-[acyl-carrier protein] reductase / trans-2-enoyl-CoA reductase: 130827260.
21) Dodecanoyl-[acyl-carrier protein] + Malonyl-[acyl-carrier protein] => 3-Oxotetradecanoyl-[acp]. Dodecanoyl-[acyl-carrier protein] + Malonyl-[acyl-carrier protein] <=> 3-Oxotetradecanoyl-[acp] + CO2 + Acyl-carrier protein (R04726, EC 2.3.1.179). Catalysed by 3-oxoacyl-[acyl-carrier-protein] synthase II: 130806089, 130814499, 130814944, 130823835, 130824132.
22) 3-Oxotetradecanoyl-[acp] => (3R)-3-Hydroxytetradecanoyl-[acyl-carrier protein]. (3R)-3-Hydroxytetradecanoyl-[acyl-carrier protein] + NADP+ <=> 3-Oxotetradecanoyl-[acp] + NADPH + H+ (R04566, EC 1.1.1.100). Catalysed by 3-oxoacyl-[acyl-carrier protein] reductase: 130821448, 130825965, 130825966.
23) (3R)-3-Hydroxytetradecanoyl-[acyl-carrier protein] => trans-Tetradec-2-enoyl-[acp]. (3R)-3-Hydroxytetradecanoyl-[acyl-carrier protein] <=> trans-Tetradec-2-enoyl-[acp] + H2O (R04568, EC 4.2.1.59). Catalysed by 3-hydroxyacyl-[acyl-carrier-protein] dehydratase: 130805051.
24) trans-Tetradec-2-enoyl-[acp] => Tetradecanoyl-[acp]. Tetradecanoyl-[acp] + NAD+ <=> trans-Tetradec-2-enoyl-[acp] + NADH + H+ (R04966, EC 1.3.1.9). Catalysed by enoyl-[acyl-carrier protein] reductase I: 130796880, 130817400. Alternatively: Tetradecanoyl-[acp] + NADP+ <=> trans-Tetradec-2-enoyl-[acp] + NADPH + H+ (R04967, EC 1.3.1.10, 1.3.1.-). Catalysed by enoyl-[acyl-carrier protein] reductase I: 130796880, 130817400; mitochondrial enoyl-[acyl-carrier protein] reductase / trans-2-enoyl-CoA reductase: 130827260.
25) Tetradecanoyl-[acp] + Malonyl-[acyl-carrier protein] => 3-Oxohexadecanoyl-[acp]. Tetradecanoyl-[acp] + Malonyl-[acyl-carrier protein] <=> 3-Oxohexadecanoyl-[acp] + CO2 + Acyl-carrier protein (R04968, EC 2.3.1.179). Catalysed by 3-oxoacyl-[acyl-carrier-protein] synthase II: 130806089, 130814499, 130814944, 130823835, 130824132.
26) 3-Oxohexadecanoyl-[acp] => (3R)-3-Hydroxypalmitoyl-[acyl-carrier protein]. (3R)-3-Hydroxypalmitoyl-[acyl-carrier protein] + NADP+ <=> 3-Oxohexadecanoyl-[acp] + NADPH + H+ (R04543, EC 1.1.1.100). Catalysed by 3-oxoacyl-[acyl-carrier protein] reductase: 130821448, 130825965, 130825966.
27) (3R)-3-Hydroxypalmitoyl-[acyl-carrier protein] => trans-Hexadec-2-enoyl-[acp]. (3R)-3-Hydroxypalmitoyl-[acyl-carrier protein] <=> trans-Hexadec-2-enoyl-[acp] + H2O (R04544, EC 4.2.1.59). Catalysed by 3-hydroxyacyl-[acyl-carrier-protein] dehydratase: 130805051.
28) trans-Hexadec-2-enoyl-[acp] => Hexadecanoyl-[acp]. Hexadecanoyl-[acp] + NAD+ <=> trans-Hexadec-2-enoyl-[acp] + NADH + H+ (R04969, EC 1.3.1.9). Catalysed by enoyl-[acyl-carrier protein] reductase I: 130796880, 130817400. Alternatively: Hexadecanoyl-[acp] + NADP+ <=> trans-Hexadec-2-enoyl-[acp] + NADPH + H+ (R04970, EC 1.3.1.10, 1.3.1.-). Catalysed by enoyl-[acyl-carrier protein] reductase I: 130796880, 130817400; mitochondrial enoyl-[acyl-carrier protein] reductase / trans-2-enoyl-CoA reductase: 130827260.

[Reaction sequence 2]
1) Palmitoyl-CoA => trans-Hexadec-2-enoyl-CoA. Palmitoyl-CoA + FAD <=> trans-Hexadec-2-enoyl-CoA + FADH2 (R01279, EC 1.3.3.6, 1.3.8.7). Catalysed by acyl-CoA oxidase: 130801245, 130804752, 130806765, 130820171; acyl-CoA dehydrogenase: 130817706.
2) trans-Hexadec-2-enoyl-CoA <=> (S)-3-Hydroxyhexadecanoyl-CoA. (S)-3-Hydroxyhexadecanoyl-CoA <=> trans-Hexadec-2-enoyl-CoA + H2O (R04738, EC 4.2.1.17). Catalysed by enoyl-CoA hydratase: 130825223; enoyl-CoA hydratase/3-hydroxyacyl-CoA dehydrogenase: 130814976, 130824610, 130825926.
3) (S)-3-Hydroxyhexadecanoyl-CoA <=> 3-Oxopalmitoyl-CoA. (S)-3-Hydroxyhexadecanoyl-CoA + NAD+ <=> 3-Oxopalmitoyl-CoA + NADH + H+ (R04737, EC 1.1.1.211, 1.1.1.35). Catalysed by enoyl-CoA hydratase/3-hydroxyacyl-CoA dehydrogenase: 130814976, 130824610, 130825926.
4) 3-Oxopalmitoyl-CoA <=> Tetradecanoyl-CoA + Acetyl-CoA. Tetradecanoyl-CoA + Acetyl-CoA <=> CoA + 3-Oxopalmitoyl-CoA (R03991, EC 2.3.1.16). Catalysed by acetyl-CoA acyltransferase 1: 130813140, 130827900.
5) Tetradecanoyl-CoA => trans-Tetradec-2-enoyl-CoA. Tetradecanoyl-CoA + FAD <=> trans-Tetradec-2-enoyl-CoA + FADH2 (R03990, EC 1.3.3.6, 1.3.8.7). Catalysed by acyl-CoA oxidase: 130801245, 130804752, 130806765, 130820171; acyl-CoA dehydrogenase: 130817706.
6) trans-Tetradec-2-enoyl-CoA <=> (S)-3-Hydroxytetradecanoyl-CoA. (S)-3-Hydroxytetradecanoyl-CoA <=> trans-Tetradec-2-enoyl-CoA + H2O (R04740, EC 4.2.1.17). Catalysed by enoyl-CoA hydratase: 130825223; enoyl-CoA hydratase/3-hydroxyacyl-CoA dehydrogenase: 130814976, 130824610, 130825926.
7) (S)-3-Hydroxytetradecanoyl-CoA <=> 3-Oxotetradecanoyl-CoA. (S)-3-Hydroxytetradecanoyl-CoA + NAD+ <=> 3-Oxotetradecanoyl-CoA + NADH (R04739, EC 1.1.1.211, 1.1.1.35). Catalysed by enoyl-CoA hydratase/3-hydroxyacyl-CoA dehydrogenase: 130814976, 130824610, 130825926.
8) 3-Oxotetradecanoyl-CoA <=> Lauroyl-CoA + Acetyl-CoA. Lauroyl-CoA + Acetyl-CoA <=> CoA + 3-Oxotetradecanoyl-CoA (R03858, EC 2.3.1.16). Catalysed by acetyl-CoA acyltransferase 1: 130813140, 130827900.
9) Lauroyl-CoA => 2-trans-Dodecenoyl-CoA. Lauroyl-CoA + FAD <=> 2-trans-Dodecenoyl-CoA + FADH2 (R03857, EC 1.3.3.6, 1.3.8.7). Catalysed by acyl-CoA oxidase: 130801245, 130804752, 130806765, 130820171; acyl-CoA dehydrogenase: 130817706.
10) 2-trans-Dodecenoyl-CoA <=> (S)-3-Hydroxydodecanoyl-CoA. (S)-3-Hydroxydodecanoyl-CoA <=> 2-trans-Dodecenoyl-CoA + H2O (R04170, EC 4.2.1.17). Catalysed by enoyl-CoA hydratase: 130825223; enoyl-CoA hydratase/3-hydroxyacyl-CoA dehydrogenase: 130814976, 130824610, 130825926.
11) (S)-3-Hydroxydodecanoyl-CoA <=> 3-Oxododecanoyl-CoA. (S)-3-Hydroxydodecanoyl-CoA + NAD+ <=> 3-Oxododecanoyl-CoA + NADH + H+ (R04741, EC 1.1.1.211, 1.1.1.35). Catalysed by enoyl-CoA hydratase/3-hydroxyacyl-CoA dehydrogenase: 130814976, 130824610, 130825926.
12) 3-Oxododecanoyl-CoA <=> Decanoyl-CoA + Acetyl-CoA. Decanoyl-CoA + Acetyl-CoA <=> CoA + 3-Oxododecanoyl-CoA (R04742, EC 2.3.1.16). Catalysed by acetyl-CoA acyltransferase 1: 130813140, 130827900.
13) Decanoyl-CoA => trans-Dec-2-enoyl-CoA. Decanoyl-CoA + FAD <=> trans-Dec-2-enoyl-CoA + FADH2 (R04754, EC 1.3.3.6, 1.3.8.7). Catalysed by acyl-CoA oxidase: 130801245, 130804752, 130806765, 130820171; acyl-CoA dehydrogenase: 130817706.
14) trans-Dec-2-enoyl-CoA <=> (S)-Hydroxydecanoyl-CoA. (S)-Hydroxydecanoyl-CoA <=> trans-Dec-2-enoyl-CoA + H2O (R04744, EC 4.2.1.17). Catalysed by enoyl-CoA hydratase: 130825223; enoyl-CoA hydratase/3-hydroxyacyl-CoA dehydrogenase: 130814976, 130824610, 130825926.
15) (S)-Hydroxydecanoyl-CoA <=> 3-Oxodecanoyl-CoA. (S)-Hydroxydecanoyl-CoA + NAD+ <=> 3-Oxodecanoyl-CoA + NADH + H+ (R04743, EC 1.1.1.211, 1.1.1.35). Catalysed by enoyl-CoA hydratase/3-hydroxyacyl-CoA dehydrogenase: 130814976, 130824610, 130825926.
16) 3-Oxodecanoyl-CoA <=> Octanoyl-CoA + Acetyl-CoA. Octanoyl-CoA + Acetyl-CoA <=> CoA + 3-Oxodecanoyl-CoA (R03778, EC 2.3.1.16). Catalysed by acetyl-CoA acyltransferase 1: 130813140, 130827900.
17) Octanoyl-CoA => trans-Oct-2-enoyl-CoA. Octanoyl-CoA + FAD <=> trans-Oct-2-enoyl-CoA + FADH2 (R03777, EC 1.3.3.6, 1.3.8.7). Catalysed by acyl-CoA oxidase: 130801245, 130804752, 130806765, 130820171; acyl-CoA dehydrogenase: 130817706.
18) trans-Oct-2-enoyl-CoA <=> (S)-3-Hydroxyoctanoyl-CoA. (S)-3-Hydroxyoctanoyl-CoA <=> trans-Oct-2-enoyl-CoA + H2O (R04746, EC 4.2.1.17). Catalysed by enoyl-CoA hydratase: 130825223; enoyl-CoA hydratase/3-hydroxyacyl-CoA dehydrogenase: 130814976, 130824610, 130825926.
19) (S)-3-Hydroxyoctanoyl-CoA <=> 3-Oxooctanoyl-CoA. (S)-3-Hydroxyoctanoyl-CoA + NAD+ <=> 3-Oxooctanoyl-CoA + NADH + H+ (R04745, EC 1.1.1.211, 1.1.1.35). Catalysed by enoyl-CoA hydratase/3-hydroxyacyl-CoA dehydrogenase: 130814976, 130824610, 130825926.
20) 3-Oxooctanoyl-CoA <=> Hexanoyl-CoA + Acetyl-CoA. Hexanoyl-CoA + Acetyl-CoA <=> CoA + 3-Oxooctanoyl-CoA (R04747, EC 2.3.1.16). Catalysed by acetyl-CoA acyltransferase 1: 130813140, 130827900.
21) Hexanoyl-CoA => trans-Hex-2-enoyl-CoA. Hexanoyl-CoA + FAD <=> trans-Hex-2-enoyl-CoA + FADH2 (R04751, EC 1.3.3.6, 1.3.8.7). Catalysed by acyl-CoA oxidase: 130801245, 130804752, 130806765, 130820171; acyl-CoA dehydrogenase: 130817706.
22) trans-Hex-2-enoyl-CoA <=> (S)-Hydroxyhexanoyl-CoA. (S)-Hydroxyhexanoyl-CoA <=> trans-Hex-2-enoyl-CoA + H2O (R04749, EC 4.2.1.17). Catalysed by enoyl-CoA hydratase: 130825223; enoyl-CoA hydratase/3-hydroxyacyl-CoA dehydrogenase: 130814976, 130824610, 130825926.
23) (S)-Hydroxyhexanoyl-CoA <=> 3-Oxohexanoyl-CoA. (S)-Hydroxyhexanoyl-CoA + NAD+ <=> 3-Oxohexanoyl-CoA + NADH + H+ (R04748, EC 1.1.1.211, 1.1.1.35). Catalysed by enoyl-CoA hydratase/3-hydroxyacyl-CoA dehydrogenase: 130814976, 130824610, 130825926.
24) 3-Oxohexanoyl-CoA <=> Butanoyl-CoA + Acetyl-CoA. Acetyl-CoA + Butanoyl-CoA <=> CoA + 3-Oxohexanoyl-CoA (R01177, EC 2.3.1.16, 2.3.1.9). Catalysed by acetyl-CoA C-acetyltransferase: 130806058, 130806244, 130808035; acetyl-CoA acyltransferase 1: 130813140, 130827900.
25) Butanoyl-CoA <=> Crotonoyl-CoA. Butanoyl-CoA + FAD <=> FADH2 + Crotonoyl-CoA (R01175, EC 1.3.3.6, 1.3.8.7). Catalysed by acyl-CoA oxidase: 130801245, 130804752, 130806765, 130820171; acyl-CoA dehydrogenase: 130817706.
26) Crotonoyl-CoA <=> (S)-3-Hydroxybutanoyl-CoA. (S)-3-Hydroxybutanoyl-CoA <=> Crotonoyl-CoA + H2O (R03026, EC 4.2.1.17). Catalysed by enoyl-CoA hydratase: 130825223; enoyl-CoA hydratase/3-hydroxyacyl-CoA dehydrogenase: 130814976, 130824610, 130825926.
27) (S)-3-Hydroxybutanoyl-CoA <=> Acetoacetyl-CoA. (S)-3-Hydroxybutanoyl-CoA + NAD+ <=> Acetoacetyl-CoA + NADH + H+ (R01975, EC 1.1.1.35). Catalysed by enoyl-CoA hydratase/3-hydroxyacyl-CoA dehydrogenase: 130814976, 130824610, 130825926.
28) Acetoacetyl-CoA <=> Acetyl-CoA. 2 Acetyl-CoA <=> CoA + Acetoacetyl-CoA (R00238, EC 2.3.1.16, 2.3.1.9). Catalysed by acetyl-CoA C-acetyltransferase: 130806058, 130806244, 130808035; acetyl-CoA acyltransferase 1: 130813140, 130827900.

[Reaction sequence 3 (genes listed for only part of it)]
1) Acetyl-CoA => Malonyl-CoA. ATP + Acetyl-CoA + HCO3- <=> ADP + Orthophosphate + Malonyl-CoA (R00742, EC 6.4.1.2). Catalysed by acetyl-CoA carboxylase, biotin carboxylase subunit: 130815077, 130824375; acetyl-CoA carboxylase carboxyl transferase subunit alpha: 130803468, 130810228; acetyl-CoA carboxylase carboxyl transferase subunit beta: 130797914, 130802105, 130811453, 130813169, 130826954, accD (73918799); acetyl-CoA carboxylase biotin carboxyl carrier protein: 130798332, 130811217; acetyl-CoA carboxylase / biotin carboxylase 1: 130810060.
2) Malonyl-CoA => Malonyl-[acyl-carrier protein]. Malonyl-CoA + Acyl-carrier protein <=> CoA + Malonyl-[acyl-carrier protein] (R01626, EC 2.3.1.39). Catalysed by [acyl-carrier-protein] S-malonyltransferase: 130827270.
3) From the substrate of step 1: Acetyl-CoA => Acetyl-[acyl-carrier protein]. Reaction R01624. No gene is listed for this step.
4) Acetyl-[acyl-carrier protein] + Malonyl-[acyl-carrier protein] => Acetoacetyl-[acp]. Reaction R04355 (130806089, 130814499, 130814944, 130823835, 130824132), as in step 1 of reaction sequence 1.
* Alternative to steps 3-4: Acetyl-CoA + Malonyl-[acyl-carrier protein] => Acetoacetyl-[acp]. Acetyl-CoA + Malonyl-[acyl-carrier protein] <=> Acetoacetyl-[acp] + CoA + CO2 (R10707, EC 2.3.1.180). Catalysed by 3-oxoacyl-[acyl-carrier-protein] synthase III: 130799995, 130818757.

[Reaction sequence 4 (genes listed for only part of it)]
1) (6Z,9Z,12Z,15Z,18Z,21Z)-Tetracosahexaenoyl-CoA => (2E,6Z,9Z,12Z,15Z,18Z,21Z)-Tetracosaheptaenoyl-CoA. (6Z,9Z,12Z,15Z,18Z,21Z)-Tetracosahexaenoyl-CoA + Oxygen <=> (2E,6Z,9Z,12Z,15Z,18Z,21Z)-Tetracosaheptaenoyl-CoA + Hydrogen peroxide (R07934, EC 1.3.3.6). Catalysed by acyl-CoA oxidase: 130801245, 130804752, 130806765, 130820171.
2) (2E,6Z,9Z,12Z,15Z,18Z,21Z)-Tetracosaheptaenoyl-CoA => (3R,6Z,9Z,12Z,15Z,18Z,21Z)-3-Hydroxytetracosahexaenoyl-CoA. Reaction R07935. No gene is listed for this step.
3) (3R,6Z,9Z,12Z,15Z,18Z,21Z)-3-Hydroxytetracosahexaenoyl-CoA => (6Z,9Z,12Z,15Z,18Z,21Z)-3-Oxotetracosahexaenoyl-CoA. Reaction R07936. No gene is listed for this step.
4) (6Z,9Z,12Z,15Z,18Z,21Z)-3-Oxotetracosahexaenoyl-CoA => (4Z,7Z,10Z,13Z,16Z,19Z)-Docosahexaenoyl-CoA. (4Z,7Z,10Z,13Z,16Z,19Z)-Docosahexaenoyl-CoA + Acetyl-CoA <=> CoA + (6Z,9Z,12Z,15Z,18Z,21Z)-3-Oxotetracosahexaenoyl-CoA (R07937, EC 2.3.1.16). Catalysed by acetyl-CoA acyltransferase 1: 130813140, 130827900.
5) New starting compound: (6Z,9Z,12Z,15Z,18Z)-Tetracosapentaenoyl-CoA => (2E,6Z,9Z,12Z,15Z,18Z)-Tetracosahexaenoyl-CoA. (6Z,9Z,12Z,15Z,18Z)-Tetracosapentaenoyl-CoA + Oxygen <=> (2E,6Z,9Z,12Z,15Z,18Z)-Tetracosahexaenoyl-CoA + Hydrogen peroxide (R07950, EC 1.3.3.6). Catalysed by acyl-CoA oxidase: 130801245, 130804752, 130806765, 130820171.
6) (2E,6Z,9Z,12Z,15Z,18Z)-Tetracosahexaenoyl-CoA => (3R,6Z,9Z,12Z,15Z,18Z)-3-Hydroxytetracosapentaenoyl-CoA. Reaction R07951. No gene is listed for this step.
7) (3R,6Z,9Z,12Z,15Z,18Z)-3-Hydroxytetracosapentaenoyl-CoA => (6Z,9Z,12Z,15Z,18Z)-3-Oxotetracosapentaenoyl-CoA. Reaction R07952. No gene is listed for this step.
8) (6Z,9Z,12Z,15Z,18Z)-3-Oxotetracosapentaenoyl-CoA => (4Z,7Z,10Z,13Z,16Z)-Docosapentaenoyl-CoA. (4Z,7Z,10Z,13Z,16Z)-Docosapentaenoyl-CoA + Acetyl-CoA <=> CoA + (6Z,9Z,12Z,15Z,18Z)-3-Oxotetracosapentaenoyl-CoA (R07953, EC 2.3.1.16). Catalysed by acetyl-CoA acyltransferase 1: 130813140, 130827900.

[Further reactions]
* trans-Hex-2-enoyl-CoA => Hexanoyl-CoA. trans-Hex-2-enoyl-CoA + NADPH + H+ <=> Hexanoyl-CoA + NADP+ (R06985, EC 1.3.1.38). Catalysed by mitochondrial enoyl-[acyl-carrier protein] reductase / trans-2-enoyl-CoA reductase: 130827260.
* trans-Oct-2-enoyl-CoA => Octanoyl-CoA. Octanoyl-CoA + NADP+ <=> trans-Oct-2-enoyl-CoA + NADPH + H+ (R03776, EC 1.3.1.38). Catalysed by mitochondrial enoyl-[acyl-carrier protein] reductase / trans-2-enoyl-CoA reductase: 130827260.
* trans-Dec-2-enoyl-CoA => Decanoyl-CoA. Decanoyl-CoA + NADP+ <=> trans-Dec-2-enoyl-CoA + NADPH + H+ (R04753, EC 1.3.1.38). Catalysed by mitochondrial enoyl-[acyl-carrier protein] reductase / trans-2-enoyl-CoA reductase: 130827260.
* 2-trans-Dodecenoyl-CoA => Lauroyl-CoA. Lauroyl-CoA + NADP+ <=> 2-trans-Dodecenoyl-CoA + NADPH + H+ (R03856, EC 1.3.1.38). Catalysed by mitochondrial enoyl-[acyl-carrier protein] reductase / trans-2-enoyl-CoA reductase: 130827260.
* trans-Tetradec-2-enoyl-CoA => Tetradecanoyl-CoA. Tetradecanoyl-CoA + NADP+ <=> trans-Tetradec-2-enoyl-CoA + NADPH + H+ (R03989, EC 1.3.1.38). Catalysed by mitochondrial enoyl-[acyl-carrier protein] reductase / trans-2-enoyl-CoA reductase: 130827260.
* trans-Hexadec-2-enoyl-CoA => Palmitoyl-CoA. Palmitoyl-CoA + NADP+ <=> trans-Hexadec-2-enoyl-CoA + NADPH + H+ (R01278, EC 1.3.1.38). Catalysed by mitochondrial enoyl-[acyl-carrier protein] reductase / trans-2-enoyl-CoA reductase: 130827260.
* Hexadecanoic acid => Palmitoyl-CoA. ATP + Hexadecanoic acid + CoA <=> AMP + Palmitoyl-CoA + Diphosphate (R01280, EC 6.2.1.3). Catalysed by long-chain-fatty-acid---CoA ligase: 130799585, 130799896, 130800856, 130806034, 130809607, 130809862, 130814508, 130818990, 130828356.
* Hexadecanoyl-[acp] => Hexadecanoic acid. Hexadecanoyl-[acp] + H2O <=> Acyl-carrier protein + Hexadecanoic acid (R01706, EC 3.1.2.14). Catalysed by fatty acyl-ACP thioesterase B: 130798165, 130812636, 130815246, 130824560.
* Hexadecanoyl-[acp] => 3-Oxostearoyl-[acp]. Hexadecanoyl-[acp] + Malonyl-[acyl-carrier protein] <=> 3-Oxostearoyl-[acp] + Acyl-carrier protein + CO2 (R07762, EC 2.3.1.179). Catalysed by 3-oxoacyl-[acyl-carrier-protein] synthase II: 130806089, 130814499, 130814944, 130823835, 130824132.
* 3-Oxostearoyl-[acp] => (3R)-3-Hydroxyoctadecanoyl-[acyl-carrier protein]. 3-Oxostearoyl-[acp] + NADPH + H+ <=> (3R)-3-Hydroxyoctadecanoyl-[acyl-carrier protein] + NADP+ (R07763, EC 1.1.1.100). Catalysed by 3-oxoacyl-[acyl-carrier protein] reductase: 130821448, 130825965, 130825966.
* (3R)-3-Hydroxyoctadecanoyl-[acyl-carrier protein] => (2E)-Octadecenoyl-[acp]. (3R)-3-Hydroxyoctadecanoyl-[acyl-carrier protein] <=> (2E)-Octadecenoyl-[acp] + H2O (R07764, EC 2.3.1.-, 4.2.1.-). Catalysed by 3-hydroxyacyl-[acyl-carrier-protein] dehydratase: 130805051.
* (2E)-Octadecenoyl-[acp] => Octadecanoyl-[acyl-carrier protein]. (2E)-Octadecenoyl-[acp] + NADH + H+ <=> Octadecanoyl-[acyl-carrier protein] + NAD+ (R07765, EC 1.3.1.9). Catalysed by enoyl-[acyl-carrier protein] reductase I: 130796880, 130817400.
* Links Octadecanoyl-[acyl-carrier protein] and Oleoyl-[acyl-carrier protein]. Octadecanoyl-[acyl-carrier protein] + 2 Reduced ferredoxin + Oxygen + 2 H+ <=> Oleoyl-[acyl-carrier protein] + 2 Oxidized ferredoxin + 2 H2O (R03370, EC 1.14.19.2). Catalysed by acyl-[acyl-carrier protein] desaturase: 130797039, 130817911, 130826343.
* Palmitoyl-CoA => Hexadecanoic acid. Palmitoyl-CoA + H2O <=> CoA + Hexadecanoic acid (R01274, EC 3.1.2.22). Catalysed by palmitoyl-protein thioesterase: 130800712, 130800714.
* 3-Oxostearoyl-CoA => 3-Hydroxyoctadecanoyl-CoA. 3-Oxostearoyl-CoA + NADPH + H+ <=> 3-Hydroxyoctadecanoyl-CoA + NADP+ (R07759, EC 1.1.1.330). Catalysed by 17beta-estradiol 17-dehydrogenase / very-long-chain 3-oxoacyl-CoA reductase: 130807721, 130820703, 130820704.
* 3-Hydroxyoctadecanoyl-CoA => (2E)-Octadecenoyl-CoA. 3-Hydroxyoctadecanoyl-CoA <=> (2E)-Octadecenoyl-CoA + H2O (R07760, EC 4.2.1.134). Catalysed by very-long-chain (3R)-3-hydroxyacyl-CoA dehydratase: 130812787, 130820232.
* (2E)-Octadecenoyl-CoA => Stearoyl-CoA. (2E)-Octadecenoyl-CoA + NADPH + H+ <=> Stearoyl-CoA + NADP+ (R07761, EC 1.3.1.93). Catalysed by very-long-chain enoyl-CoA reductase: 130802706, 130803610.
* Links Oleoyl-CoA and Linoleoyl-CoA. Oleoyl-CoA + 2 Ferrocytochrome b5 + Oxygen + 2 H+ <=> Linoleoyl-CoA + 2 Ferricytochrome b5 + 2 H2O (R11043, EC 1.14.19.6). Catalysed by omega-6 fatty acid desaturase / acyl-lipid omega-6 desaturase (Delta-12 desaturase): 130796765, 130820812, 130825871.
* Malonate => Malonyl-CoA. ATP + Malonate + CoA <=> AMP + Diphosphate + Malonyl-CoA (R12300, EC 6.2.1.76, 6.2.1.-). Catalysed by malonyl-CoA/methylmalonyl-CoA synthetase: 130813855.

The pathway described above: Fatty acid metabolism - Amaranthus tricolor (tampala)
KEGG pathway atri01212
Class: Pathway map

[Modules complete in this genome]
* beta-Oxidation, acyl-CoA synthesis (M00086)
* Fatty acid elongation in endoplasmic reticulum (M00415)
* Fatty acid biosynthesis, initiation (M00082)
* Fatty acid biosynthesis, elongation (M00083)
* beta-Oxidation (M00087)

[Related pathways]
* Citrate cycle (TCA cycle)
